One subsystem of BL7 (wtscott31/megasphaera-mjr8396c-gem), a genome-scale metabolic model of an organism or community that the file does not name: 40 reactions and 4 genes.

- CoA + 3-Oxoadipyl-CoA -> Acetyl-CoA + Succinyl-CoA in the cytosol. Succinyl-CoA:acetyl-CoA C-acyltransferase (EC 2.3.1.16, 2.3.1.9), encoded by APHX01000022_1_45 or APHX01000022_1_46. KEGG R00829; MetaNetX MNXR94967.
- 2 Acetyl-CoA <-> CoA + Acetoacetyl-CoA in the cytosol. Acetyl-CoA:acetyl-CoA C-acetyltransferase (EC 2.3.1.16, 2.3.1.9), encoded by APHX01000022_1_45 or APHX01000022_1_46. KEGG R00238; MetaNetX MNXR95194.
- NAD + (S)-3-Hydroxybutyryl-CoA <-> H+ + NADH + Acetoacetyl-CoA in the cytosol. (S)-3-Hydroxybutanoyl-CoA:NAD+ oxidoreductase (EC 1.1.1.35), encoded by APHX01000071_1_32. KEGG R01975; MetaNetX MNXR100541.
- Acetyl-CoA + Propionyl-CoA <-> CoA + 2-Methylacetoacetyl-CoA in the cytosol. acetyl-CoA:propanoyl-CoA 2-C-acetyltransferase (EC 2.3.1.16, 2.3.1.9), encoded by APHX01000022_1_45 or APHX01000022_1_46. KEGG R00927; MetaNetX MNXR95195.
- Acetyl-CoA + Butyryl-CoA <-> CoA + 3-Oxohexanoyl-CoA in the cytosol. butanoyl-CoA:acetyl-CoA C-butanoyltransferase (EC 2.3.1.16, 2.3.1.9), encoded by APHX01000022_1_45 or APHX01000022_1_46. KEGG R01177; MetaNetX MNXR95196.
- NAD + (S)-Hydroxyhexanoyl-CoA <-> H+ + NADH + 3-Oxohexanoyl-CoA in the cytosol. (S)-Hydroxyhexanoyl-CoA:NAD+ oxidoreductase (EC 1.1.1.35), encoded by APHX01000071_1_32. KEGG R04748; MetaNetX MNXR100543.
- Acetyl-CoA + Octanoyl-CoA <-> CoA + 3-Oxodecanoyl-CoA in the cytosol. Octanoyl-CoA:acetyl-CoA C-acyltransferase (EC 2.3.1.16, 2.3.1.9), encoded by APHX01000022_1_45 or APHX01000022_1_46. KEGG R03778; MetaNetX MNXR95198.
- NAD + (S)-Hydroxydecanoyl-CoA <-> H+ + NADH + 3-Oxodecanoyl-CoA in the cytosol. (S)-Hydroxydecanoyl-CoA:NAD+ oxidoreductase (EC 1.1.1.35), encoded by APHX01000071_1_32. KEGG R04743; MetaNetX MNXR100545.
- Acetyl-CoA + Myristoyl-CoA <-> CoA + 3-Oxopalmitoyl-CoA in the cytosol. myristoyl-CoA:acetylCoA C-myristoyltransferase (EC 2.3.1.16, 2.3.1.9), encoded by APHX01000022_1_45 or APHX01000022_1_46. KEGG R03991; MetaNetX MNXR95203.
- NAD + (S)-3-Hydroxyhexadecanoyl-CoA <-> H+ + NADH + 3-Oxopalmitoyl-CoA in the cytosol. (S)-3-Hydroxyhexadecanoyl-CoA:NAD+ oxidoreductase (EC 1.1.1.35), encoded by APHX01000071_1_32. KEGG R04737; MetaNetX MNXR100548.
- Acetyl-CoA + Decanoyl-CoA <-> CoA + 3-Oxododecanoyl-CoA in the cytosol. Decanoyl-CoA:acetyl-CoA C-acyltransferase (EC 2.3.1.16, 2.3.1.9), encoded by APHX01000022_1_45 or APHX01000022_1_46. KEGG R04742; MetaNetX MNXR95200.
- NAD + (S)-3-Hydroxydodecanoyl-CoA <-> H+ + NADH + 3-Oxododecanoyl-CoA in the cytosol. (S)-3-Hydroxydodecanoyl-CoA:NAD+ oxidoreductase (EC 1.1.1.35), encoded by APHX01000071_1_32. KEGG R04741; MetaNetX MNXR100546.
- Acetyl-CoA + Hexanoyl-CoA <-> CoA + 3-Oxooctanoyl-CoA in the cytosol. Hexanoyl-CoA:acetyl-CoA C-acyltransferase (EC 2.3.1.16, 2.3.1.9), encoded by APHX01000022_1_45 or APHX01000022_1_46. KEGG R04747; MetaNetX MNXR109092.
- NAD + (S)-Hydroxyoctanoyl-CoA <-> H+ + NADH + 3-Oxooctanoyl-CoA in the cytosol. (S)-Hydroxyoctanoyl-CoA:NAD+ oxidoreductase (EC 1.1.1.35), encoded by APHX01000071_1_32. KEGG R04745; MetaNetX MNXR100544.
- CoA + Benzoyl acetyl-CoA <-> H+ + Acetyl-CoA + Benzoyl-CoA in the cytosol. rxn03796 (EC 2.3.1.16, 2.3.1.9), encoded by APHX01000022_1_45 or APHX01000022_1_46. KEGG R05506; MetaNetX MNXR109642.
- Acetyl-CoA + Acyl-CoA <-> CoA + 3-Oxoacyl-CoA in the cytosol. Acyl-CoA:acetyl-CoA C-acyltransferase (EC 2.3.1.16, 2.3.1.9), encoded by APHX01000022_1_45 or APHX01000022_1_46. KEGG R00391; MetaNetX MNXR100928.
- NAD + (S)-3-Hydroxyacyl-CoA <-> H+ + NADH + 3-Oxoacyl-CoA in the cytosol. (3S)-3-Hydroxyacyl-CoA:NAD+ oxidoreductase (EC 1.1.1.35), encoded by APHX01000071_1_32. KEGG R01778; MetaNetX MNXR100551.
- Acetyl-CoA + Lauroyl-CoA <-> CoA + 3-Oxotetradecanoyl-CoA in the cytosol. Lauroyl-CoA:acetyl-CoA C-acyltransferase (EC 2.3.1.16, 2.3.1.9), encoded by APHX01000022_1_45 or APHX01000022_1_46. KEGG R03858; MetaNetX MNXR95201.
- H+ + NADH + 3-Oxotetradecanoyl-CoA -> NAD + (S)-3-Hydroxytetradecanoyl-CoA in the cytosol. (S)-3-Hydroxytetradecanoyl-CoA:NAD+ oxidoreductase (EC 1.1.1.35), encoded by APHX01000071_1_32. KEGG R04739; MetaNetX MNXR100547.
- Acetyl-CoA + OPC6-CoA <-> CoA + 3-Oxo-OPC8-CoA in the cytosol. rxn07681 (EC 2.3.1.16, 2.3.1.9), encoded by APHX01000022_1_45 or APHX01000022_1_46. KEGG R07891; MetaNetX MNXR111474.
- NAD + 3-Hydroxy-OPC8-CoA <-> H+ + NADH + 3-Oxo-OPC8-CoA in the cytosol. rxn07680 (EC 1.1.1.35), encoded by APHX01000071_1_32. KEGG R07890; MetaNetX MNXR111473.
- Acetyl-CoA + OPC4-CoA <-> CoA + 3-Oxo-OPC6-CoA in the cytosol. rxn07685 (EC 2.3.1.16, 2.3.1.9), encoded by APHX01000022_1_45 or APHX01000022_1_46. KEGG R07895; MetaNetX MNXR111478.
- NAD + 3-Hydroxy-OPC6-CoA <-> H+ + NADH + 3-Oxo-OPC6-CoA in the cytosol. rxn07684 (EC 1.1.1.35), encoded by APHX01000071_1_32. KEGG R07894; MetaNetX MNXR111477.
- Acetyl-CoA + (+)-7-Isojasmonic acid CoA <-> CoA + 3-Oxo-OPC4-CoA in the cytosol. rxn07689 (EC 2.3.1.16, 2.3.1.9), encoded by APHX01000022_1_45 or APHX01000022_1_46. KEGG R07899; MetaNetX MNXR111482.
- NAD + 3-Hydroxy-OPC4-CoA <-> H+ + NADH + 3-Oxo-OPC4-CoA in the cytosol. rxn07688 (EC 1.1.1.35), encoded by APHX01000071_1_32. KEGG R07898; MetaNetX MNXR111481.
- Acetyl-CoA + (4Z,7Z,10Z,13Z,16Z,19Z)-Docosahexaenoyl-CoA <-> CoA + (6Z,9Z,12Z,15Z,18Z,21Z)-3-Oxotetracosahexa-6,9,12,15,18,21-enoyl-CoA in the cytosol. rxn07727 (EC 2.3.1.16, 2.3.1.9), encoded by APHX01000022_1_45 or APHX01000022_1_46. KEGG R07937; MetaNetX MNXR111520.
- Acetyl-CoA + (4Z,7Z,10Z,13Z,16Z)-Docosapentaenoyl-CoA <-> CoA + (6Z,9Z,12Z,15Z,18Z)-3-Oxotetracosapenta-6,9,12,15,18-enoyl-CoA in the cytosol. rxn07743 (EC 2.3.1.16, 2.3.1.9), encoded by APHX01000022_1_45 or APHX01000022_1_46. KEGG R07953; MetaNetX MNXR111536.
- CoA + 7-Methyl-3-oxo-6-octenoyl-CoA <-> Acetyl-CoA + 5-Methylhex-4-enoyl-CoA in the cytosol. 7-methyl-3-oxo-6-octenoyl-CoA:acetyl-CoA C-acyltransferase (EC 2.3.1.16, 2.3.1.9), encoded by APHX01000022_1_45 or APHX01000022_1_46. KEGG R08091; MetaNetX MNXR111670.
- CoA + 5-Methyl-3-oxo-4-hexenoyl-CoA <-> H+ + Acetyl-CoA + Dimethylacryloyl-CoA in the cytosol. 3-methylcrotonyl-CoA:acetyl-CoA C-acyltransferase (EC 2.3.1.16, 2.3.1.9), encoded by APHX01000022_1_45 or APHX01000022_1_46. KEGG R08095; MetaNetX MNXR111674.
- NAD + 3alpha,7alpha,24-Trihydroxy-5beta-cholestanoyl-CoA <-> H+ + NADH + 3alpha,7alpha-Dihydroxy-5beta-24-oxocholestanoyl-CoA in the cytosol. 3alpha,7alpha,24-trihydroxy-5beta-cholestanoyl-CoA:NAD+ oxidoreductase (EC 1.1.1.35), encoded by APHX01000071_1_32. KEGG R04810; MetaNetX MNXR109134.
- CoA + 3alpha,7alpha-Dihydroxy-5beta-24-oxocholestanoyl-CoA -> Propionyl-CoA + Chenodeoxyglycocholoyl-CoA in the cytosol. acetyl-CoA C-acyltransferase, putative / 3-ketoacyl-CoA thiolase, putative (EC 2.3.1.16, 2.3.1.9), encoded by APHX01000022_1_45 or APHX01000022_1_46.
- NAD + 3alpha,7alpha,12alpha,24-Tetrahydroxy-5beta-cholestanoyl-CoA <-> H+ + NADH + 3alpha,7alpha,12alpha-Trihydroxy-5beta-24-oxocholestanoyl-CoA in the cytosol. 3alpha,7alpha,12alpha,24-tetrahydroxy-5beta-cholestanoyl-CoA:NAD+ oxidoreductase (EC 1.1.1.35), encoded by APHX01000071_1_32. KEGG R04812; MetaNetX MNXR109136.
- NAD + (24R,25R)-3alpha,7alpha,12alpha,24-Tetrahydroxy-5beta-cholestan-26- oyl-CoA <-> H+ + NADH + 3alpha,7alpha,12alpha-Trihydroxy-5beta-24-oxocholestanoyl-CoA in the cytosol. 3alpha,7alpha,12alpha,24-tetrahydroxy-5beta-cholestanoyl-CoA:NAD+ oxidoreductase (EC 1.1.1.35), encoded by APHX01000071_1_32.
- NAD + (Hydroxymethylphenyl)succinyl-CoA <-> H+ + NADH + Benzoylsuccinyl-CoA in the cytosol. (3S)-3-Hydroxyacyl-CoA:NAD+ oxidoreductase (EC 1.1.1.35), encoded by APHX01000071_1_32. KEGG R05575; MetaNetX MNXR109693.
- H+ + NADH + 3-Oxoadipyl-CoA -> NAD + (3S)-3-Hydroxyadipyl-CoA in the cytosol. (S)-3-hydroxyacyl-CoA:NAD+ oxidoreductase (EC 1.1.1.35), encoded by APHX01000071_1_32. KEGG R06941; MetaNetX MNXR100555.
- NAD + 3-Hydroxy-5-methylhex-4-enoyl-CoA <-> H+ + NADH + 5-Methyl-3-oxo-4-hexenoyl-CoA in the cytosol. 3-hydroxy-5-methylhex-4-enoyl-CoA:NAD+ oxidoreductase (EC 1.1.1.35), encoded by APHX01000071_1_32. KEGG R08094; MetaNetX MNXR111673.
- NAD + (S)-3-Hydroxyoctadecanoyl-CoA -> H+ + NADH + 3-Oxostearoyl-CoA in the cytosol. 3-hydroxyacyl-CoA dehydrogenase (3-oxooctadecanoyl-CoA) (EC 1.1.1.35), encoded by APHX01000071_1_32.
- CoA + 3-Oxostearoyl-CoA -> H+ + Acetyl-CoA + Palmitoyl-CoA in the cytosol. 3-ketoacyl-CoA thiolase (EC 2.3.1.16, 2.3.1.9), encoded by APHX01000022_1_45 or APHX01000022_1_46.
- H2O + 2-amino-2-deoxyisochorismic acid -> H+ + Pyruvate + trans-2,3-dihydro-3-hydroxyanthranilic acid in the cytosol. phenazine-1-carboxylic acid synthesis, step 2 (EC 1.1.1.399), encoded by APHX01000041_1_13. KEGG R11463; MetaNetX MNXR114758.
- NAD + (2R)-3-hydroxy-2-methylpropanoate <-> H+ + NADH + (2S)-2-methyl-3-oxopropanoate in the cytosol. 3-Hydroxy-2-methylpropanoate:NAD+ oxidoreductase (EC 1.1.1.35), encoded by APHX01000071_1_32.

Genes: APHX01000022_1_45, APHX01000022_1_46, APHX01000071_1_32, APHX01000041_1_13

Subsystem: 2-methylpropene degradation